One subsystem of Andres (Talon-Jost/SynCom), a genome-scale metabolic model of an organism or community that the file does not name: 6 reactions and 9 genes.

reaction | equation | compartment | EC | gene rule | PMID
N6-(L-1,3-Dicarboxypropyl)-L-lysine:NADP+ oxidoreductase (L-lysine-forming) | H2O + NADP + Saccharopine ⇌ H+ + 2-Oxoglutarate + NADPH + L-Lysine | cytosol | 1.5.1.8 | - | -
L-2-Aminoadipate:2-oxoglutarate aminotransferase | 2-Oxoglutarate + L-2-Aminoadipate ⇌ L-Glutamate + 2-Oxoadipate | cytosol | 2.6.1.39 | gnl_DSMZ_unitig_0_quiver_consensus_5027298_5026210 | -
N6-(L-1,3-Dicarboxypropyl)-L-lysine:NAD+ oxidoreductase | H2O + NAD + Saccharopine ⇌ H+ + NADH + L-Glutamate + 2-Aminoadipate 6-semialdehyde | cytosol | 1.5.1.9 | gnl_DSMZ_unitig_0_quiver_consensus_4103804_4104985 | -
L-2-Aminoadipate-6-semialdehyde:NAD+ 6-oxidoreductase | H2O + NAD + 2-Aminoadipate 6-semialdehyde ⇌ 2 H+ + NADH + L-2-Aminoadipate | cytosol | 1.2.1.31 | gnl_DSMZ_unitig_0_quiver_consensus_3383549_3393055 or gnl_DSMZ_unitig_0_quiver_consensus_3393449_3402652 or gnl_DSMZ_unitig_0_quiver_consensus_3406435_3415653 or gnl_DSMZ_unitig_0_quiver_consensus_3412849_3422001 or gnl_DSMZ_unitig_0_quiver_consensus_3422973_3432332 or gnl_DSMZ_unitig_0_quiver_consensus_3432489_3442847 or gnl_DSMZ_unitig_0_quiver_consensus_4727494_4717817 | -
L-2-Aminoadipate-6-semialdehyde:NADP+ 6-oxidoreductase | H2O + NADP + 2-Aminoadipate 6-semialdehyde ⇌ 2 H+ + NADPH + L-2-Aminoadipate | cytosol | 1.2.1.31 | gnl_DSMZ_unitig_0_quiver_consensus_3383549_3393055 or gnl_DSMZ_unitig_0_quiver_consensus_3393449_3402652 or gnl_DSMZ_unitig_0_quiver_consensus_3406435_3415653 or gnl_DSMZ_unitig_0_quiver_consensus_3412849_3422001 or gnl_DSMZ_unitig_0_quiver_consensus_3422973_3432332 or gnl_DSMZ_unitig_0_quiver_consensus_3432489_3442847 or gnl_DSMZ_unitig_0_quiver_consensus_4727494_4717817 | -
L-2-Aminoadipate-6-semialdehyde:NAD(P)+ 6-oxidoreductase | PPi + alpha-Aminoadipoyl-C6-AMP → ATP + L-2-Aminoadipate | cytosol | 1.2.1.31 | gnl_DSMZ_unitig_0_quiver_consensus_3383549_3393055 or gnl_DSMZ_unitig_0_quiver_consensus_3393449_3402652 or gnl_DSMZ_unitig_0_quiver_consensus_3406435_3415653 or gnl_DSMZ_unitig_0_quiver_consensus_3412849_3422001 or gnl_DSMZ_unitig_0_quiver_consensus_3422973_3432332 or gnl_DSMZ_unitig_0_quiver_consensus_3432489_3442847 or gnl_DSMZ_unitig_0_quiver_consensus_4727494_4717817 | -

Genes: gnl_DSMZ_unitig_0_quiver_consensus_5027298_5026210, gnl_DSMZ_unitig_0_quiver_consensus_4103804_4104985, gnl_DSMZ_unitig_0_quiver_consensus_3383549_3393055, gnl_DSMZ_unitig_0_quiver_consensus_3393449_3402652, gnl_DSMZ_unitig_0_quiver_consensus_3406435_3415653, gnl_DSMZ_unitig_0_quiver_consensus_3412849_3422001, gnl_DSMZ_unitig_0_quiver_consensus_3422973_3432332, gnl_DSMZ_unitig_0_quiver_consensus_3432489_3442847, gnl_DSMZ_unitig_0_quiver_consensus_4727494_4717817

Subsystem: L-lysine degradation XI (mammalian)